28129.57 (emmamglass/ProbioticsAndWomensHealth): Fatty Acid Degradation
Organism: Prevotella denticola
5 reactions and 3 genes.
The model file names no subsystems; reactions are grouped by the subsystem or pathway that their identifiers have in BiGG, VMH, KEGG or MetaCyc, so a group may be only a fragment of its pathway.
The model names genes by KEGG entries, such as lbi:LEPBI_I1259. These are probably homologs, not this organism's own genes.

- FAD + Butyryl-CoA ⇌ Crotonyl-CoA + FADH2 in the cytosol. Butanoyl-CoA:oxygen 2-oxidoreductase (EC 1.3.3.6, 1.3.8.1, 1.3.99.-), encoded by lbi:LEPBI_I1259 or ctc:CTC_01387.
- (2E)-Dodecenoyl-CoA + FADH2 → Lauroyl-CoA + FAD in the cytosol. Lauroyl-CoA:(acceptor) 2,3-oxidoreductase (EC 1.3.3.6, 1.3.99.-, 1.3.99.13), encoded by lbi:LEPBI_I1259.
- (2E)-Octenoyl-CoA + FADH2 → Octanoyl-CoA + FAD in the cytosol. Octanoyl-CoA:oxygen 2-oxidoreductase (EC 1.3.3.6, 1.3.99.-, 1.3.99.13), encoded by lbi:LEPBI_I1259.
- (2E)-Decenoyl-CoA + FADH2 → Decanoyl-CoA + FAD in the cytosol. Decanoyl-CoA:(acceptor) 2,3-oxidoreductase (EC 1.3.3.6, 1.3.99.-, 1.3.99.13), encoded by lbi:LEPBI_I1259.
- 1-Alcohol + NAD ⇌ RCHO + NADH + H+ in the cytosol. primary_alcohol:NAD+ oxidoreductase (EC 1.1.1.1, 1.1.1.71), encoded by lli:uc509_1501.

Genes: lbi:LEPBI_I1259, ctc:CTC_01387, lli:uc509_1501